AGORA2 Bifidobacterium longum infantis 157F NC: Exchange/demand reaction
Organism: Bifidobacterium longum infantis 157F NC
167 reactions and 102 genes.

reaction | equation | compartment | EC | gene rule | PMID
DM_atp_c_: Demand for ATP, Cytosolic | ATP + H2O → ADP + H+ + phosphate | cytosol | - | - | -
dreplication: DNA replication | → DNA replication | cytosol | - | (565040.3.peg.1 and 565040.3.peg.1166 and 565040.3.peg.1240 and 565040.3.peg.1245 and 565040.3.peg.1300 and 565040.3.peg.1301 and 565040.3.peg.135 and 565040.3.peg.1395 and 565040.3.peg.147 and 565040.3.peg.1477 and 565040.3.peg.149 and 565040.3.peg.1556 and 565040.3.peg.1629 and 565040.3.peg.2 and 565040.3.peg.494 and 565040.3.peg.5 and 565040.3.peg.6 and 565040.3.peg.788) or (565040.3.peg.1 and 565040.3.peg.1166 and 565040.3.peg.1240 and 565040.3.peg.1245 and 565040.3.peg.1300 and 565040.3.peg.1301 and 565040.3.peg.135 and 565040.3.peg.1395 and 565040.3.peg.147 and 565040.3.peg.1477 and 565040.3.peg.149 and 565040.3.peg.1556 and 565040.3.peg.2 and 565040.3.peg.206 and 565040.3.peg.494 and 565040.3.peg.5 and 565040.3.peg.6 and 565040.3.peg.788) | -
pbiosynthesis: Protein biosynthesis | → Protein biosynthesis | cytosol | - | 565040.3.peg.1054 and 565040.3.peg.1154 and 565040.3.peg.1171 and 565040.3.peg.1305 and 565040.3.peg.1306 and 565040.3.peg.1514 and 565040.3.peg.1515 and 565040.3.peg.1558 and 565040.3.peg.1569 and 565040.3.peg.161 and 565040.3.peg.1630 and 565040.3.peg.1650 and 565040.3.peg.1688 and 565040.3.peg.1717 and 565040.3.peg.1736 and 565040.3.peg.1763 and 565040.3.peg.1765 and 565040.3.peg.1766 and 565040.3.peg.1767 and 565040.3.peg.1771 and 565040.3.peg.1772 and 565040.3.peg.1773 and 565040.3.peg.1774 and 565040.3.peg.1775 and 565040.3.peg.1776 and 565040.3.peg.1777 and 565040.3.peg.1778 and 565040.3.peg.1779 and 565040.3.peg.1780 and 565040.3.peg.1781 and 565040.3.peg.1782 and 565040.3.peg.1783 and 565040.3.peg.1784 and 565040.3.peg.1785 and 565040.3.peg.1786 and 565040.3.peg.1787 and 565040.3.peg.1788 and 565040.3.peg.1789 and 565040.3.peg.1790 and 565040.3.peg.1791 and 565040.3.peg.1796 and 565040.3.peg.1797 and 565040.3.peg.1810 and 565040.3.peg.1822 and 565040.3.peg.1823 and 565040.3.peg.1827 and 565040.3.peg.1858 and 565040.3.peg.1865 and 565040.3.peg.1866 and 565040.3.peg.1878 and 565040.3.peg.1941 and 565040.3.peg.2049 and 565040.3.peg.205 and 565040.3.peg.207 and 565040.3.peg.208 and 565040.3.peg.218 and 565040.3.peg.219 and 565040.3.peg.220 and 565040.3.peg.230 and 565040.3.peg.272 and 565040.3.peg.309 and 565040.3.peg.313 and 565040.3.peg.321 and 565040.3.peg.341 and 565040.3.peg.36 and 565040.3.peg.547 and 565040.3.peg.548 and 565040.3.peg.586 and 565040.3.peg.587 and 565040.3.peg.604 and 565040.3.peg.792 and 565040.3.peg.797 and 565040.3.peg.919 | -
rtranscription: RNA transcription | → RNA transcription | cytosol | - | 565040.3.peg.1246 and 565040.3.peg.1755 and 565040.3.peg.1764 and 565040.3.peg.2021 and 565040.3.peg.2048 and 565040.3.peg.275 and 565040.3.peg.320 and 565040.3.peg.429 and 565040.3.peg.432 and 565040.3.peg.433 | -
Boundary reactions, cytosol, leaves the system: 4-Hydroxy-benzyl alcohol; glycolaldehyde; Sodium; Menaquinol 7; Menaquinol 8; teichuronic acid (GlcA + GalNac, 45 repeating unit); [ThiS protein].
Boundary reactions, cytosol, both ways: 4,5-dihydroxy-2,3-pentanedione; Produced biomass; Peptidoglycan polymer (n-1 subunits); 5,6-Dimethylbenzimidazole; Thiocarboxy-[ThiS protein].
Boundary reactions, extracellular space, both ways: (S)-propane-1,2-diol; 4-Aminobutanoate; 4-Aminobenzoate; 4-Amino-5-hydroxymethyl-2-methylpyrimidine; 5-Fluorouracil; 5-Methyltetrahydrofolate; 7-Aminoclonazepam; chenodeoxycholate; lithocholate; taurolithocholate; glycolithocholate; Glycodeoxycholic Acid; Valeric Acid; Acetate; Acetaldehyde; Adenine; Adenosylcobalamin; L-alanine; L-alanyl-L-aspartate; L-alanyl-L-glutamine; L-alanyl-L-glutamate; L-alanylglycine; L-alanyl-L-histidine; L-alanyl-L-leucine; L-alanyl-L-threonine; 7-Amino Nitrozepam; L-arabinose; Arabinotriose; L-asparagine; L-aspartate; Biotin; n-butylamine; calcium(2+); Cob(I)alamin; Cadmium; L-cysteinylglycine; Chloramphenicol; Cholate; Chloride; Carbon dioxide; Co2+; Cu2+; L-cysteine; Clonazepam; 2-deoxyadenosine; deoxycholic acid; Dextrin; glycochenodeoxycholate; 1,4-Dihydroxy-2-naphthoate; Dimethylamine; Dephospho-CoA; 2-deoxy-D-ribose; Ethanol; 5-Fluorocytosine; Fe2+; Fe3+; Folate; Formate; D-Fructose; L-fucose; Fumarate; D-Galactose; D-Galactosamine; glycocholate; D-glucose; D-glucuronate; L-glutamine; L-glutamate; Glycine; Glycyl-L-asparagine; Glycyl-L-aspartate; Glycerol; Gly-Cys; Glycyl-L-glutamine; Glycyl-L-glutamate; Glycylleucine; Glycyl-L-methionine; Glycylphenylalanine; Glycylproline; Glycyl-L-tyrosine; Guanine; proton; Water; Hydrogen sulfide; Hg2+; L-histidine; Hypoxanthine; L-isoleucine; Isomaltose, Brachiose; potassium; L-lactate; Lactulose; Lactose; L-leucine; L-lysine; Maltose; Maltohexaose; maltotriose; mannotriose (beta-1,4); Melibiose; D-Methionine; L-methionine; L-methionyl-L-alanine; L-Methionine Sulfoxide; magnesium; Mn2+; Menaquinone 7; Menaquinone 8; Sodium; Nicotinate; Nitrosochloramphenicol; Ammonium; Nitrate; L-Norvaline; Nitrazepam, Benzalin, Neozepam; O2; Orotate; Lead; 2-phenylethanamine; L-phenylalanine; hydrogenphosphate; (R)-Pantothenate; Diphosphate; L-proline; Pyridoxamine; Pyridoxal; Pyridoxine; Raffinose; D-ribose; Riboflavin; L-serine; sulfate; Stachyose; Succinate; Sucrose; Taurine; taurocholate; taurochenodeoxycholate; Taurodeoxycholic acid; 5,6,7,8-Tetrahydrofolate; Thiamin; L-threonine; Thymidine; L-tryptophan; L-tyrosine; Urea; L-valine; Xanthine; aldehydo-D-xylose; Xylooligosaccharide, xylotetraose.
Boundary reactions, extracellular space, both ways: Zinc.

Genes: 565040.3.peg.1, 565040.3.peg.1166, 565040.3.peg.1240, 565040.3.peg.1245, 565040.3.peg.1300, 565040.3.peg.1301, 565040.3.peg.135, 565040.3.peg.1395, 565040.3.peg.147, 565040.3.peg.1477, 565040.3.peg.149, 565040.3.peg.1556, 565040.3.peg.1629, 565040.3.peg.2, 565040.3.peg.494, 565040.3.peg.5, 565040.3.peg.6, 565040.3.peg.788, 565040.3.peg.206, 565040.3.peg.1054, 565040.3.peg.1154, 565040.3.peg.1171, 565040.3.peg.1305, 565040.3.peg.1306, 565040.3.peg.1514, 565040.3.peg.1515, 565040.3.peg.1558, 565040.3.peg.1569, 565040.3.peg.161, 565040.3.peg.1630, 565040.3.peg.1650, 565040.3.peg.1688, 565040.3.peg.1717, 565040.3.peg.1736, 565040.3.peg.1763, 565040.3.peg.1765, 565040.3.peg.1766, 565040.3.peg.1767, 565040.3.peg.1771, 565040.3.peg.1772, 565040.3.peg.1773, 565040.3.peg.1774, 565040.3.peg.1775, 565040.3.peg.1776, 565040.3.peg.1777, 565040.3.peg.1778, 565040.3.peg.1779, 565040.3.peg.1780, 565040.3.peg.1781, 565040.3.peg.1782, 565040.3.peg.1783, 565040.3.peg.1784, 565040.3.peg.1785, 565040.3.peg.1786, 565040.3.peg.1787, 565040.3.peg.1788, 565040.3.peg.1789, 565040.3.peg.1790, 565040.3.peg.1791, 565040.3.peg.1796, 565040.3.peg.1797, 565040.3.peg.1810, 565040.3.peg.1822, 565040.3.peg.1823, 565040.3.peg.1827, 565040.3.peg.1858, 565040.3.peg.1865, 565040.3.peg.1866, 565040.3.peg.1878, 565040.3.peg.1941, 565040.3.peg.2049, 565040.3.peg.205, 565040.3.peg.207, 565040.3.peg.208, 565040.3.peg.218, 565040.3.peg.219, 565040.3.peg.220, 565040.3.peg.230, 565040.3.peg.272, 565040.3.peg.309, 565040.3.peg.313, 565040.3.peg.321, 565040.3.peg.341, 565040.3.peg.36, 565040.3.peg.547, 565040.3.peg.548, 565040.3.peg.586, 565040.3.peg.587, 565040.3.peg.604, 565040.3.peg.792, 565040.3.peg.797, 565040.3.peg.919, 565040.3.peg.1246, 565040.3.peg.1755, 565040.3.peg.1764, 565040.3.peg.2021, 565040.3.peg.2048, 565040.3.peg.275, 565040.3.peg.320, 565040.3.peg.429, 565040.3.peg.432, 565040.3.peg.433